Generated from BioCyc Pathway/Genome Database (SystemsBioinformatics/pub-data): acyl-CoA hydrolysis
Organism: an organism or community that the file does not name
4 reactions and 2 genes.
The model file names no subsystems; reactions are grouped by the subsystem or pathway that their identifiers have in BiGG, VMH, KEGG or MetaCyc, so a group may be only a fragment of its pathway.

- 7-hydroxylauroyl-CoA + H2O → 7-hydroxylaurate + CoA + H+ in the CCO-CYTOSOL. THIOESTER-RXN-CPD-17638/WATER//CPD-17637/CO-A/PROTON.39. (EC 3.1.2.2), encoded by (BP1733) or (BP2807). BIOCYC: THIOESTER-RXN
- pristanoyl-CoA + H2O → pristanate + CoA + H+ in the CCO-CYTOSOL. THIOESTER-RXN-CPD-14675/WATER//PRISTANATE/CO-A/PROTON.40. (EC 3.1.2.2), encoded by (BP1733) or (BP2807). BIOCYC: THIOESTER-RXN
- decanoyl-CoA + H2O → decanoate + CoA + H+ in the CCO-CYTOSOL. THIOESTER-RXN-CPD-10267/WATER//CPD-3617/CO-A/PROTON.38. (EC 3.1.2.2), encoded by (BP1733) or (BP2807). BIOCYC: THIOESTER-RXN
- octanoyl-CoA + H2O → octanoate + CoA + H+ in the CCO-CYTOSOL. THIOESTER-RXN-CPD-196/WATER//CPD-195/CO-A/PROTON.35. (EC 3.1.2.2), encoded by (BP1733) or (BP2807). BIOCYC: THIOESTER-RXN

Genes: BP1733, BP2807